515619.6 (emmamglass/PATHGENN): Phenylalanine metabolism
Organism: Agathobacter rectalis ATCC 33656
12 reactions and 15 genes.
The model file names no subsystems; reactions are grouped by the subsystem or pathway that their identifiers have in BiGG, VMH, KEGG or MetaCyc, so a group may be only a fragment of its pathway.
Identifiers like ere:EUBREC_0560 are KEGG genes, often of other species, which seem to stand in for this genome's matching genes.

reaction | equation | compartment | EC | gene rule | PMID
Phenylalanine Transaminase | Phenylpyruvate + L-Glutamate ⇌ L-Phenylalanine + 2-Oxoglutarate | cytosol | 2.6.1.1, 2.6.1.5, 2.6.1.57 | ere:EUBREC_0560 or ere:EUBREC_1390 or mdv:C5Q96_00430 | -
L-Phenylalanine Carboxy-Lyase (Phenylethylamine-Forming) | L-Phenylalanine + H+ → Phenethylamine + CO2 | cytosol | 4.1.1.28, 4.1.1.53 | - | -
Aminephen-Rxn.P | Phenethylamine + H2O + O2 → alpha-Tolualdehyde + NH3 + H2O2 | cytosol | 1.4.3.21, 1.4.3.4, 1.4.3.6 | rrs:RoseRS_2594 | -
2-phenylacetamide amidohydrolase | 2-Phenylacetamide + H2O + H+ ⇌ PACT + NH3 | cytosol | 3.5.1.4 | lagg:B0E33_10030 or vei:Veis_0353 | -
Phenylacetate-Coa Ligase | ATP + CoA + PACT → Phenylacetyl-CoA + PPi + AMP + 2 H+ | cytosol | 6.2.1.30 | dwd:DSCW_47150 or dba:Dbac_1405 or dalk:DSCA_28400 | -
Phenylpropanoate:NAD+ delta2-oxidoreductase | (E)-Cinnamate + NADH + H+ ⇌ Phenylpropanoate + NAD | cytosol | 1.3.1.31 | nth:Nther_1022 or tep:TepRe1_1798 | -
2-hydroxy-6-ketononotrienedioate hydrolase | 2-Hydroxy-6-ketononatrienedioate + H2O → Oxopent-4-enoate + H+ + Fumarate | cytosol | 3.7.1.-, 3.7.1.14 | tah:SU86_001130 | -
2-Hydroxy-6-Oxonona-2,4-Diene-1,9-Dioate Succinylhydrolase | 2-Hydroxy-6-oxonona-2,4-diene-1,9-dioate + H2O → Succinate + H+ + Oxopent-4-enoate | cytosol | 3.7.1.-, 3.7.1.14 | tah:SU86_001130 | -
Caffeoyl-CoA O-methyltransferase | Caffeoyl-CoA + S-Adenosyl-L-methionine ⇌ Feruloyl-CoA + S-Adenosyl-homocysteine + H+ | cytosol | 2.1.1.104 | bce:BC4378 | -
3-Hydroxyadipyl-Coa Dehydrogenase | (3S)-3-Hydroxyadipyl-CoA + NAD ⇌ 3-Oxoadipyl-CoA + NADH + H+ | cytosol | 1.1.1.157, 1.1.1.35 | ere:EUBREC_0734 | -
4-Hydroxy-2-Oxopentanoate Pyruvate-Lyase (Acetaldehyde-Forming) | Pyruvate + Acetaldehyde ⇌ 4-Hydroxy-2-oxovalerate | cytosol | 4.1.3.39 | ere:EUBREC_1320 | -
Phenylpyruvate Carboxy-Lyase (Phenylacetaldehyde-Forming) | H+ + Phenylpyruvate → alpha-Tolualdehyde + CO2 | cytosol | 4.1.1.-, 4.1.1.43, 4.1.4.3 | - | -

Genes: ere:EUBREC_0560, ere:EUBREC_1390, mdv:C5Q96_00430, lagg:B0E33_10030, vei:Veis_0353, nth:Nther_1022, tep:TepRe1_1798, tah:SU86_001130, bce:BC4378, dwd:DSCW_47150, dba:Dbac_1405, dalk:DSCA_28400, ere:EUBREC_0734, rrs:RoseRS_2594, ere:EUBREC_1320